One subsystem of AGORA2 Klebsiella pneumoniae UHKPC22, a genome-scale metabolic model of Klebsiella pneumoniae UHKPC22, version 2.01: 6 reactions and 10 genes.
Reactions are grouped by the subsystem they have in other AGORA2 strains.

1. Acetyl-CoA:cortisol O-acetyltransferase
   Acetyl-CoA + cortisol <-> CoA + Hydrocortisone acetate  (cytoplasm)
   Genes: WP_002922426.1

2. 5alpha-cholestan-3-one:NADP+ delta7-oxidoreductase
   5alpha-Cholestan-3-one + NADP+ <-> 4-Cholesten-3-one + H+ + NADPH  (cytoplasm)
   Genes: WP_004151234.1

3. 3alpha,7alpha,24-trihydroxy-5beta-cholestanoyl-CoA oxidoreductase (NAD)
   25(S)-trihydroxycoprostanoyl-CoA + NAD+ <-> 3a,7a-Dihydroxy-5b-24-oxocholestanoyl-CoA + H+ + NADH  (cytoplasm)
   Genes: HK38_RS00770 or WP_071526697.1 or HK38_RS21285 or HK38_RS01190

4. cholesterol ester acylhydrolase
   H2O + cholesterol ester <-> R total 2 position + cholesterol + H+  (cytoplasm)
   Genes: WP_002914112.1

5. 11-Deoxycorticosterone ketol-isomerase
   11-deoxycorticosterone <-> 20-Hydroxy-3-oxopregn-4-en-21-al  (cytoplasm)
   Genes: HK38_RS19665 or WP_002915510.1

6. Steryl-Sulfatase, EC 3.1.6.2
   3beta-hydroxyandrost-5-en-17-one 3-sulfate(1-) + H2O -> 3beta-hydroxyandrost-5-en-17-one + H+ + sulfate  (cytoplasm)
   Genes: HK38_RS23130

Subsystem: Steroid metabolism